One subsystem of Ruminococcus lactaris ATCC 29176 (cgj-tang/MAMBO_MCMC_run), a genome-scale metabolic model of [Ruminococcus] lactaris ATCC 29176: 3 reactions and 3 genes.
The model file names no subsystems; reactions are grouped by the subsystem or pathway that their identifiers have in BiGG, VMH, KEGG or MetaCyc, so a group may be only a fragment of its pathway.

reaction | equation | compartment | EC | gene rule | PMID
alanyl aminopeptidase (cys-gly) | L-cysteinylglycine + Water → L-cysteine + Glycine | cytosol | 3.4.11.1 | 0000000.0.peg.1305 [g73] or 0000000.0.peg.2333 [g74] | -
3',5'-bisphosphate nucleotidase | Water + adenosine 3',5'-bismonophosphate(4-) → AMP + hydrogenphosphate | cytosol | 3.1.3.7 | - | -
cysteine synthase | O-Acetyl-L-serine + Hydrogen sulfide → acetate + L-cysteine + proton | cytosol | 2.5.1.47 | 471875.6.peg.628 [g147] | -

Genes: 0000000.0.peg.1305, 0000000.0.peg.2333, 471875.6.peg.628

Subsystem: Cysteine Metabolism